Pathway: Metabolic pathways - Arcanobacterium pinnipediorum (part 3 of 3)
KEGG pathway apii01100
Organism: Arcanobacterium pinnipediorum (Prokaryotes > Bacteria > Actinomycetota > Arcanobacterium)
Projected from a reference pathway through KEGG orthologs, so not all of it need apply to this organism.

## Further reactions
  Deoxyadenosine <=> Adenine. Deoxyadenosine + Orthophosphate <=> Adenine + 2-Deoxy-D-ribose 1-phosphate (R02557, EC 2.4.2.1). Catalysed by purine-nucleoside phosphorylase: NG665_06155; purine-nucleoside phosphorylase: NG665_05060.
  ATP <=> dATP. ATP + Formate <=> dATP + CO2 + H2O (R11634, EC 1.1.98.6). Catalysed by ribonucleoside-triphosphate reductase (formate): NG665_08025.
  Methanesulfonic acid <=> Sulfite. Methanesulfonic acid + Reduced FMN + Oxygen <=> FMN + Sulfite + H2O + Formaldehyde (R10206, EC 1.14.14.34, 1.14.14.5). Catalysed by FMN reductase: NG665_03645.
  1-(5'-Phosphoribosyl)-5-amino-4-imidazolecarboxamide <=> 5-Amino-4-imidazolecarboxyamide. 1-(5'-Phosphoribosyl)-5-amino-4-imidazolecarboxamide + Diphosphate <=> 5-Amino-4-imidazolecarboxyamide + 5-Phospho-alpha-D-ribose 1-diphosphate (R04378, EC 2.4.2.7). Catalysed by adenine phosphoribosyltransferase: NG665_04135.
  Hypoxanthine <=> Deoxyinosine. Deoxyinosine + Orthophosphate <=> Hypoxanthine + 2-Deoxy-D-ribose 1-phosphate (R02748, EC 2.4.2.1). Catalysed by purine-nucleoside phosphorylase: NG665_06155; purine-nucleoside phosphorylase: NG665_05060.
  IMP <=> GMP. IMP + Ammonia + NADP+ <=> GMP + NADPH + H+ (R01134, EC 1.7.1.7). Catalysed by GMP reductase: NG665_05875.
  Dimethylallyl diphosphate <=> tRNA containing 6-isopentenyladenosine. Dimethylallyl diphosphate + tRNA adenine <=> Diphosphate + tRNA containing 6-isopentenyladenosine (R01122, EC 2.5.1.75). Catalysed by tRNA dimethylallyltransferase: miaA (NG665_03275).
  2-Oxobutanoate <=> Propanoyl-CoA. 2-Oxobutanoate + CoA <=> Propanoyl-CoA + Formate (R06987, EC 2.3.1.54). Catalysed by formate C-acetyltransferase: pflB.
  alpha-D-Glucose <=> D-Fructose (R00878, EC 5.3.1.5). Catalysed by xylose isomerase: xylA (NG665_06400).
  D-Fructose <=> D-Fructose 6-phosphate. ATP + D-Fructose <=> ADP + D-Fructose 6-phosphate (R00760, EC 2.7.1.4). Catalysed by fructokinase: NG665_00110, NG665_07380.
  D-Fructose 1-phosphate <=> Glycerone phosphate. D-Fructose 1-phosphate <=> Glycerone phosphate + D-Glyceraldehyde (R02568, EC 4.1.2.13). Catalysed by fructose-bisphosphate aldolase, class II: fbaA.
  alpha-D-Glucose <=> beta-D-Glucose (R01602, EC 5.1.3.3). Catalysed by aldose 1-epimerase: NG665_05025.
  beta-D-Glucose <=> beta-D-Glucose 6-phosphate. ATP + beta-D-Glucose <=> ADP + beta-D-Glucose 6-phosphate (R01600, EC 2.7.1.2). Catalysed by glucokinase: NG665_00155, NG665_01425.
  beta-D-Glucose <=> beta-D-Glucose 6-phosphate. Polyphosphate + beta-D-Glucose <=> Polyphosphate + beta-D-Glucose 6-phosphate (R02187, EC 2.7.1.63). Catalysed by polyphosphate glucokinase: NG665_03690, NG665_06650.
  alpha-D-Glucose 6-phosphate <=> alpha-D-Glucose. Protein N(pi)-phospho-L-histidine + D-Glucose <=> Protein histidine + alpha-D-Glucose 6-phosphate (R02738, EC 2.7.1.199). Catalysed by sugar PTS system EIIA component: NG665_07520.
  CTP <=> CMP. CTP + H2O <=> CMP + Diphosphate (R00515, EC 3.6.1.-). Catalysed by nucleoside triphosphate pyrophosphatase: NG665_07040.
  CMP <=> Cytidine. CMP + H2O <=> Cytidine + Orthophosphate (R00511, EC 3.1.3.5). Catalysed by 5'-nucleotidase: NG665_06020.
  Cytidine <=> Uridine. Cytidine + H2O <=> Uridine + Ammonia (R01878, EC 3.5.4.5). Catalysed by cytidine deaminase: NG665_06180.
  CMP <=> Cytidine. ATP + Cytidine <=> ADP + CMP (R00513, EC 2.7.1.48). Catalysed by uridine kinase: udk (NG665_06850).
  CMP <=> Cytidine. UTP + Cytidine <=> UDP + CMP (R00516). Catalysed by uridine kinase: udk.
  CMP <=> Cytidine. GTP + Cytidine <=> GDP + CMP (R00517, EC 2.7.1.48). Catalysed by uridine kinase: udk.
  CMP <=> Cytidine. dATP + Cytidine <=> dADP + CMP (R01548). Catalysed by uridine kinase: udk.
  CMP <=> Cytidine. dGTP + Cytidine <=> dGDP + CMP (R02091). Catalysed by uridine kinase: udk.
  CMP <=> Cytidine. dCTP + Cytidine <=> dCDP + CMP (R02371). Catalysed by uridine kinase: udk.
  CMP <=> Cytidine. dUTP + Cytidine <=> dUDP + CMP (R02372). Catalysed by uridine kinase: udk.
  CDP <=> CMP. ATP + CMP <=> ADP + CDP (R00512, EC 2.7.4.25). Catalysed by CMP/dCMP kinase: cmk (NG665_04390).
  dCTP <=> dUTP. dCTP + H2O <=> dUTP + Ammonia (R02325, EC 3.5.4.13). Catalysed by dCTP deaminase: dcd (NG665_00610).
  dUDP <=> dUMP. ATP + dUMP <=> ADP + dUDP (R02098, EC 2.7.4.9). Catalysed by dTMP kinase: tmk.
  dUTP <=> UTP. UTP + Formate <=> dUTP + CO2 + H2O (R11635, EC 1.1.98.6). Catalysed by ribonucleoside-triphosphate reductase (formate): NG665_08025.
  CTP <=> dCTP. CTP + Formate <=> dCTP + CO2 + H2O (R11636, EC 1.1.98.6). Catalysed by ribonucleoside-triphosphate reductase (formate): NG665_08025.
  L-Serine <=> Dehydroalanine. L-Serine <=> Dehydroalanine + H2O (R00590, EC 4.3.1.17). Catalysed by L-serine dehydratase: NG665_04060.
  L-Serine <=> 5,10-Methylenetetrahydromethanopterin. L-Serine + 5,6,7,8-Tetrahydromethanopterin <=> 5,10-Methylenetetrahydromethanopterin + Glycine + H2O (R09099, EC 2.1.2.1). Catalysed by glycine hydroxymethyltransferase: NG665_06225.
  Hydroxyproline <=> L-1-Pyrroline-3-hydroxy-5-carboxylate. Hydroxyproline + NAD+ <=> L-1-Pyrroline-3-hydroxy-5-carboxylate + NADH + H+ (R03291, EC 1.5.1.2). Catalysed by pyrroline-5-carboxylate reductase: proC.
  Hydroxyproline <=> L-1-Pyrroline-3-hydroxy-5-carboxylate. Hydroxyproline + NADP+ <=> L-1-Pyrroline-3-hydroxy-5-carboxylate + NADPH + H+ (R03293, EC 1.5.1.2). Catalysed by pyrroline-5-carboxylate reductase: proC.
  alpha-D-Ribose 1-phosphate <=> D-Ribose 5-phosphate (R01057, EC 5.4.2.2). Catalysed by phosphoglucomutase: pgm.
  UMP <=> UTP. UTP + H2O <=> UMP + Diphosphate (R00662, EC 3.6.1.-). Catalysed by nucleoside triphosphate pyrophosphatase: NG665_07040.
  UMP <=> Uridine. UMP + H2O <=> Uridine + Orthophosphate (R00963, EC 3.1.3.5). Catalysed by 5'-nucleotidase: NG665_06020.
  UMP <=> Uracil. UMP + Diphosphate <=> Uracil + 5-Phospho-alpha-D-ribose 1-diphosphate (R00966, EC 2.4.2.9). Catalysed by uracil phosphoribosyltransferase: upp (NG665_08190).
  UMP <=> Uridine. UTP + Uridine <=> UDP + UMP (R00967). Catalysed by uridine kinase: udk.
  UMP <=> Uridine. GTP + Uridine <=> GDP + UMP (R00968, EC 2.7.1.48). Catalysed by uridine kinase: udk.
  UMP <=> Uridine. ITP + Uridine <=> IDP + UMP (R00970). Catalysed by uridine kinase: udk.
  UMP <=> Uridine. dGTP + Uridine <=> dGDP + UMP (R01880). Catalysed by uridine kinase: udk.
  UMP <=> Uridine. dTTP + Uridine <=> dTDP + UMP (R02097). Catalysed by uridine kinase: udk.
  UMP <=> Uridine. dCTP + Uridine <=> dCDP + UMP (R02327). Catalysed by uridine kinase: udk.
  UMP <=> Uridine. dUTP + Uridine <=> dUDP + UMP (R02332). Catalysed by uridine kinase: udk.
  Thiamin diphosphate <=> Thiamin monophosphate. Thiamin diphosphate + H2O <=> Thiamin monophosphate + Orthophosphate (R00615, EC 3.6.1.-). Catalysed by ribosome biogenesis GTPase / thiamine phosphate phosphatase: rsgA.
  Thiamin diphosphate <=> Thiamin triphosphate. Thiamin diphosphate + ADP <=> Thiamin triphosphate + AMP (R11319, EC 2.7.4.3). Catalysed by adenylate kinase: NG665_06690.
  1-Phosphatidyl-D-myo-inositol <=> Phosphatidyl-myo-inositol monomannoside. GDP-D-mannose + 1-Phosphatidyl-D-myo-inositol <=> GDP + Phosphatidyl-myo-inositol monomannoside (R12038, EC 2.4.1.345). Catalysed by phosphatidyl-myo-inositol alpha-mannosyltransferase: NG665_04080.
  Triacylated phosphatidyl-myo-inositol monomannoside <=> Triacylated phosphatidyl-myo-inositol dimannoside. GDP-D-mannose + Triacylated phosphatidyl-myo-inositol monomannoside <=> GDP + Triacylated phosphatidyl-myo-inositol dimannoside (R12041, EC 2.4.1.346). Catalysed by phosphatidyl-myo-inositol dimannoside synthase: NG665_05505.
  Phosphatidyl-myo-inositol monomannoside <=> Phosphatidyl-myo-inositol dimannoside. GDP-D-mannose + Phosphatidyl-myo-inositol monomannoside <=> GDP + Phosphatidyl-myo-inositol dimannoside (R12040, EC 2.4.1.346). Catalysed by phosphatidyl-myo-inositol dimannoside synthase: NG665_05505.
  2-Polyprenyl-6-methoxy-1,4-benzoquinone <=> 2-Polyprenyl-3-methyl-6-methoxy-1,4-benzoquinone. 2-Polyprenyl-6-methoxy-1,4-benzoquinone + S-Adenosyl-L-methionine <=> 2-Polyprenyl-3-methyl-6-methoxy-1,4-benzoquinone + S-Adenosyl-L-homocysteine (R08774). Catalysed by demethylmenaquinone methyltransferase / 2-methoxy-6-polyprenyl-1,4-benzoquinol methylase: NG665_01240.
  Links Ubiquinol and Ubiquinone. 2 Ubiquinol + Oxygen + 4 H+ <=> 2 Ubiquinone + 2 H2O + 4 H+ (R11325, EC 7.1.1.7). Catalysed by cytochrome bd ubiquinol oxidase subunit I: NG665_05415; cytochrome bd ubiquinol oxidase subunit II: cydB (NG665_05420).
  meso-2,6-Diaminoheptanedioate <=> UDP-N-acetylmuramoyl-L-alanyl-gamma-D-glutamyl-meso-2,6-diaminopimelate. ATP + UDP-N-acetylmuramoyl-L-alanyl-D-glutamate + meso-2,6-Diaminoheptanedioate <=> ADP + Orthophosphate + UDP-N-acetylmuramoyl-L-alanyl-gamma-D-glutamyl-meso-2,6-diaminopimelate (R02788, EC 6.3.2.13). Catalysed by UDP-N-acetylmuramoyl-L-alanyl-D-glutamate--2,6-diaminopimelate ligase: NG665_03360.
  UDP-N-acetylmuramoyl-L-alanyl-gamma-D-glutamyl-meso-2,6-diaminopimelate <=> UDP-N-acetylmuramoyl-L-alanyl-D-glutamyl-6-carboxy-L-lysyl-D-alanyl-D-alanine. ATP + UDP-N-acetylmuramoyl-L-alanyl-gamma-D-glutamyl-meso-2,6-diaminopimelate + D-Alanyl-D-alanine <=> ADP + Orthophosphate + UDP-N-acetylmuramoyl-L-alanyl-D-glutamyl-6-carboxy-L-lysyl-D-alanyl-D-alanine (R04617, EC 6.3.2.10). Catalysed by UDP-N-acetylmuramoyl-tripeptide--D-alanyl-D-alanine ligase: NG665_03365.
  UDP-N-acetylmuramoyl-L-alanyl-D-glutamyl-6-carboxy-L-lysyl-D-alanyl-D-alanine <=> Undecaprenyl-diphospho-N-acetylmuramoyl-L-alanyl-D-glutamyl-meso-2,6-diaminopimeloyl-D-alanyl-D-alanine. UDP-N-acetylmuramoyl-L-alanyl-D-glutamyl-6-carboxy-L-lysyl-D-alanyl-D-alanine + di-trans,poly-cis-Undecaprenyl phosphate <=> UMP + Undecaprenyl-diphospho-N-acetylmuramoyl-L-alanyl-D-glutamyl-meso-2,6-diaminopimeloyl-D-alanyl-D-alanine (R05630, EC 2.7.8.13). Catalysed by phospho-N-acetylmuramoyl-pentapeptide-transferase: mraY (NG665_03370).
  Undecaprenyl-diphospho-N-acetylmuramoyl-L-alanyl-D-glutamyl-meso-2,6-diaminopimeloyl-D-alanyl-D-alanine <=> Undecaprenyl-diphospho-N-acetylmuramoyl-(N-acetylglucosamine)-L-alanyl-D-glutamyl-meso-2,6-diaminopimeloyl-D-alanyl-D-alanine. Undecaprenyl-diphospho-N-acetylmuramoyl-L-alanyl-D-glutamyl-meso-2,6-diaminopimeloyl-D-alanyl-D-alanine + UDP-N-acetyl-alpha-D-glucosamine <=> Undecaprenyl-diphospho-N-acetylmuramoyl-(N-acetylglucosamine)-L-alanyl-D-glutamyl-meso-2,6-diaminopimeloyl-D-alanyl-D-alanine + UDP (R05032, EC 2.4.1.227). Catalysed by UDP-N-acetylglucosamine--N-acetylmuramyl-(pentapeptide) pyrophosphoryl-undecaprenol N-acetylglucosamine transferase: NG665_03385.
  Sucrose <=> D-Glucose + D-Fructose. Sucrose + H2O <=> D-Fructose + D-Glucose (R00801, EC 3.2.1.20). Catalysed by alpha-glucosidase: NG665_07310.
  3-Hydroxyanthranilate <=> Cinnavalininate. 2 3-Hydroxyanthranilate + 4 Oxygen <=> Cinnavalininate + 2 Superoxide + 2 Hydrogen peroxide + 2 H+ (R02670, EC 1.11.1.6). Catalysed by catalase: NG665_06330.
  Nicotinate D-ribonucleotide <=> Nicotinate. Nicotinate D-ribonucleotide + Diphosphate + ADP + Orthophosphate <=> Nicotinate + 5-Phospho-alpha-D-ribose 1-diphosphate + ATP + H2O + H+ (R01724, EC 6.3.4.21). Catalysed by nicotinate phosphoribosyltransferase: NG665_05630.
  Nicotinate <=> Nicotinamide. Nicotinamide + H2O <=> Nicotinate + Ammonia (R01268, EC 3.5.1.19). Catalysed by nicotinamidase/pyrazinamidase: NG665_07555.
  Nicotinate D-ribonucleotide <=> Deamino-NAD+. Deamino-NAD+ + H2O <=> AMP + Nicotinate D-ribonucleotide (R03004, EC 3.6.1.22). Catalysed by NAD+ diphosphatase: nudC (NG665_01835).
  Nicotinate D-ribonucleotide <=> Nicotinate D-ribonucleoside. Nicotinate D-ribonucleotide + H2O <=> Nicotinate D-ribonucleoside + Orthophosphate (R03346, EC 3.1.3.5). Catalysed by 5'-nucleotidase: NG665_06020.
  Nicotinate D-ribonucleoside <=> Nicotinate. Nicotinate D-ribonucleoside + Orthophosphate <=> Nicotinate + alpha-D-Ribose 1-phosphate + H+ (R02295, EC 2.4.2.1). Catalysed by purine-nucleoside phosphorylase: NG665_06155; purine-nucleoside phosphorylase: NG665_05060.
  NAD+ <=> NADP+. ATP + NAD+ <=> ADP + NADP+ (R00104, EC 2.7.1.23). Catalysed by NAD+ kinase: NG665_04750.
  dGDP <=> dGTP. dGTP + Pyruvate <=> dGDP + Phosphoenolpyruvate (R01858, EC 2.7.1.40). Catalysed by pyruvate kinase: pyk.
  dGDP <=> dGMP. ATP + dGMP <=> ADP + dGDP (R02090, EC 2.7.4.8). Catalysed by guanylate kinase: gmk.
  dCDP <=> dCMP. ATP + dCMP <=> ADP + dCDP (R01665, EC 2.7.4.25). Catalysed by CMP/dCMP kinase: cmk.
  L-Alanine <=> D-Alanine (R00401, EC 5.1.1.1). Catalysed by alanine racemase: alr (NG665_06615).
  Indole <=> L-Tryptophan. L-Serine + Indole <=> L-Tryptophan + H2O (R00674, EC 4.2.1.20). Catalysed by tryptophan synthase beta chain: trpB.
  O-Phospho-L-serine <=> L-Cysteine. O-Phospho-L-serine + Hydrogen sulfide <=> L-Cysteine + Orthophosphate (R07274, EC 2.5.1.47). Catalysed by cysteine synthase: cysK.
  Thymine <=> Thymidine. Thymidine + Orthophosphate <=> Thymine + 2-Deoxy-D-ribose 1-phosphate (R01570, EC 2.4.2.4). Catalysed by thymidine phosphorylase: NG665_06175.
  Thymidine <=> dTMP. ATP + Thymidine <=> ADP + dTMP (R01567, EC 2.7.1.21). Catalysed by thymidine kinase: NG665_03880.
  dTTP <=> dTMP. dTTP + H2O <=> dTMP + Diphosphate (R11323, EC 3.6.1.-). Catalysed by nucleoside triphosphate pyrophosphatase: NG665_07040.
  Thymidine <=> dTMP. dTMP + H2O <=> Thymidine + Orthophosphate (R01569, EC 3.1.3.5). Catalysed by 5'-nucleotidase: NG665_06020.
  ADP-glucose <=> alpha-Maltose 1-phosphate. ADP-glucose + D-Glucose 1-phosphate <=> ADP + alpha-Maltose 1-phosphate (R11530, EC 2.4.1.342). Catalysed by alpha-maltose-1-phosphate synthase: glgA (NG665_04660).
  alpha-Maltose 1-phosphate <=> Amylose. alpha-Maltose 1-phosphate + Amylose(n) <=> Orthophosphate + Amylose(n+2) (R09994, EC 2.4.99.16). Catalysed by starch synthase (maltosyl-transferring): NG665_01735.
  Starch <=> Dextrin. Starch <=> Dextrin + Maltose (R02112, EC 3.2.1.1). Catalysed by maltose alpha-D-glucosyltransferase / alpha-amylase: treS (NG665_01730).
  Maltodextrin <=> Maltose. Maltodextrin + H2O <=> Maltose (R11262, EC 3.2.1.1). Catalysed by maltose alpha-D-glucosyltransferase / alpha-amylase: treS.
  Maltose <=> D-Glucose. Maltose + H2O <=> 2 D-Glucose (R00028, EC 3.2.1.20). Catalysed by alpha-glucosidase: NG665_07310.
  Maltose <=> alpha,alpha-Trehalose (R01557, EC 5.4.99.16). Catalysed by maltose alpha-D-glucosyltransferase / alpha-amylase: treS.
  Maltose <=> D-Glucose. Amylose + n D-Glucose <=> n Maltose (R05196, EC 2.4.1.25). Catalysed by 4-alpha-glucanotransferase: malQ.
  Tetrahydrobiopterin <=> 7,8-Dihydrobiopterin. Tetrahydrobiopterin + NADP+ <=> 7,8-Dihydrobiopterin + NADPH + H+ (R11765, EC 1.5.1.3). Catalysed by dihydrofolate reductase: NG665_01930.
  Reduced FMN <=> FMN. Reduced FMN + NADP+ <=> FMN + NADPH + H+ (R05706, EC 1.5.1.38). Catalysed by FMN reductase: NG665_03645.
  2-Hydroxyhepta-2,4-dienedioate <=> 2,4-Dihydroxyhept-2-enedioate. 2-Hydroxyhepta-2,4-dienedioate + H2O <=> 2,4-Dihydroxyhept-2-enedioate (R06897, EC 4.2.1.-). Catalysed by 2-oxo-hept-3-ene-1,7-dioate hydratase: NG665_07150.
  2-Oxohept-3-enedioate <=> 2,4-Dihydroxyhept-2-enedioate. 2-Oxohept-3-enedioate + H2O <=> 2,4-Dihydroxyhept-2-enedioate (R04132, EC 4.2.1.-). Catalysed by 2-oxo-hept-3-ene-1,7-dioate hydratase: NG665_07150.
  Propanoate <=> Propanoyl phosphate. ATP + Propanoate <=> ADP + Propanoyl phosphate (R01353, EC 2.7.2.1). Catalysed by acetate kinase: NG665_06520.
  D-Tagatose 6-phosphate <=> D-Tagatose 1,6-bisphosphate. D-Tagatose 6-phosphate + ATP <=> D-Tagatose 1,6-bisphosphate + ADP (R03236, EC 2.7.1.11). Catalysed by 6-phosphofructokinase 1: NG665_06275.
  D-Tagatose 6-phosphate <=> D-Tagatose 1,6-bisphosphate. CTP + D-Tagatose 6-phosphate <=> CDP + D-Tagatose 1,6-bisphosphate (R03237, EC 2.7.1.11). Catalysed by 6-phosphofructokinase 1: NG665_06275.
  D-Tagatose 6-phosphate <=> D-Tagatose 1,6-bisphosphate. UTP + D-Tagatose 6-phosphate <=> UDP + D-Tagatose 1,6-bisphosphate (R03238, EC 2.7.1.11). Catalysed by 6-phosphofructokinase 1: NG665_06275.
  D-Tagatose 6-phosphate <=> D-Tagatose 1,6-bisphosphate. ITP + D-Tagatose 6-phosphate <=> IDP + D-Tagatose 1,6-bisphosphate (R03239, EC 2.7.1.11). Catalysed by 6-phosphofructokinase 1: NG665_06275.
  Glycerone <=> Glycerone phosphate. Phosphoenolpyruvate + Glycerone <=> Pyruvate + Glycerone phosphate (R01012, EC 2.7.1.121). Catalysed by phosphoenolpyruvate---glycerone phosphotransferase subunit DhaL: dhaL (NG665_02770); phosphoenolpyruvate---glycerone phosphotransferase subunit DhaM: dhaM (NG665_05660).
  L-Glutamate 5-semialdehyde <=> L-Glutamate. L-Glutamate 5-semialdehyde + NAD+ + H2O <=> L-Glutamate + NADH + H+ (R00245, EC 1.2.1.88). Catalysed by RHH-type transcriptional regulator, proline utilization regulon repressor / proline dehydrogenase / delta 1-pyrroline-5-carboxylate dehydrogenase: NG665_05080.
  Lactose <=> alpha-D-Glucose + D-Galactose. Lactose + H2O <=> alpha-D-Glucose + D-Galactose (R01678, EC 3.2.1.23). Catalysed by beta-galactosidase: NG665_00820.
  sn-Glycerol 3-phosphate <=> Glycerol. sn-Glycerol 3-phosphate + H2O <=> Glycerol + Orthophosphate (R00841, EC 3.1.3.21). Catalysed by glycerol-1-phosphatase: NG665_04765.
  sn-Glycerol 3-phosphate <=> Glycerol. ATP + Glycerol <=> ADP + sn-Glycerol 3-phosphate (R00847, EC 2.7.1.30). Catalysed by glycerol kinase: glpK (NG665_01115).
  sn-Glycerol 3-phosphate <=> Glycerone phosphate. sn-Glycerol 3-phosphate + FAD <=> Glycerone phosphate + FADH2 (R00848, EC 1.1.5.3). Catalysed by glycerol-3-phosphate dehydrogenase: glpA (NG665_01140); glycerol-3-phosphate dehydrogenase subunit B: glpB (NG665_01135); glycerol-3-phosphate dehydrogenase subunit C: NG665_01130.
  N-Acetyl-D-glucosamine 6-phosphate <=> D-Glucosamine 6-phosphate. N-Acetyl-D-glucosamine 6-phosphate + H2O <=> D-Glucosamine 6-phosphate + Acetate (R02059, EC 3.5.1.25). Catalysed by N-acetylglucosamine-6-phosphate deacetylase: NG665_01440.
  N-Acetyl-D-glucosamine 6-phosphate <=> N-Acetyl-D-mannosamine 6-phosphate (R02087, EC 5.1.3.9). Catalysed by N-acylglucosamine-6-phosphate 2-epimerase: NG665_01430.
  CDP-diacylglycerol <=> Phosphatidylglycerophosphate. CDP-diacylglycerol + sn-Glycerol 3-phosphate <=> CMP + Phosphatidylglycerophosphate (R01801, EC 2.7.8.5). Catalysed by CDP-diacylglycerol---glycerol-3-phosphate 3-phosphatidyltransferase: pgsA (NG665_03240).
  Cardiolipin <=> Phosphatidylglycerol. 2 Phosphatidylglycerol <=> Cardiolipin + Glycerol (R07390, EC 2.7.8.-). Catalysed by cardiolipin synthase A/B: NG665_01980.
  D-Glucose 6-phosphate <=> D-Glucose. ATP + D-Glucose <=> ADP + D-Glucose 6-phosphate (R00299, EC 2.7.1.2). Catalysed by glucokinase: NG665_00155, NG665_01425.
  D-Glucose 6-phosphate <=> D-Fructose 6-phosphate (R00771, EC 5.3.1.9). Catalysed by glucose-6-phosphate isomerase: pgi.
  D-Glucose 6-phosphate <=> 1D-myo-Inositol 3-phosphate (R07324, EC 5.5.1.4). Catalysed by myo-inositol-1-phosphate synthase: NG665_00760.
  Lactosylceramide <=> Glucosylceramide. Lactosylceramide + H2O <=> Glucosylceramide + D-Galactose (R03355, EC 3.2.1.23). Catalysed by beta-galactosidase: NG665_00820.
  Cys-Gly <=> Glycine + L-Cysteine. Cys-Gly + H2O <=> L-Cysteine + Glycine (R00899, EC 3.4.11.1, 3.4.11.2). Catalysed by leucyl aminopeptidase: NG665_03750; aminopeptidase N: pepN (NG665_02185), pepN (NG665_04360).
  R-S-Cysteinylglycine <=> S-Substituted L-cysteine. R-S-Cysteinylglycine + H2O <=> S-Substituted L-cysteine + Glycine (R04951, EC 3.4.11.1, 3.4.11.2). Catalysed by leucyl aminopeptidase: NG665_03750; aminopeptidase N: pepN.
  ITP <=> IMP. ITP + H2O <=> IMP + Diphosphate (R00720, EC 3.6.1.66). Catalysed by XTP/dITP diphosphohydrolase: rdgB.
  ITP <=> IDP. ATP + IDP <=> ADP + ITP (R00722, EC 2.7.4.6). Catalysed by nucleoside-diphosphate kinase: ndk.
  D-Xylose <=> D-Xylulose (R01432, EC 5.3.1.5). Catalysed by xylose isomerase: xylA.
  Deoxycytidine <=> dCMP. dCMP + H2O <=> Deoxycytidine + Orthophosphate (R01664, EC 3.1.3.5). Catalysed by 5'-nucleotidase: NG665_06020.
  (R)-S-Lactoylglutathione <=> (R)-Lactate. (R)-S-Lactoylglutathione + H2O <=> Glutathione + (R)-Lactate (R01736, EC 3.1.2.6). Catalysed by hydroxyacylglutathione hydrolase: NG665_04155.
  Nicotinamide-beta-riboside <=> Nicotinamide. Nicotinamide-beta-riboside + Orthophosphate <=> Nicotinamide + alpha-D-Ribose 1-phosphate (R02294, EC 2.4.2.1). Catalysed by purine-nucleoside phosphorylase: NG665_06155; purine-nucleoside phosphorylase: NG665_05060.
  Nicotinamide-beta-riboside <=> Nicotinamide D-ribonucleotide. Nicotinamide D-ribonucleotide + H2O <=> Nicotinamide-beta-riboside + Orthophosphate (R02323, EC 3.1.3.5). Catalysed by 5'-nucleotidase: NG665_06020.
  Nicotinamide D-ribonucleotide <=> NAD+. NAD+ + H2O <=> AMP + Nicotinamide D-ribonucleotide (R00103, EC 3.6.1.22). Catalysed by NAD+ diphosphatase: nudC.
  Nicotinamide D-ribonucleotide <=> NAD+. ATP + Nicotinamide D-ribonucleotide <=> Diphosphate + NAD+ (R00137, EC 2.7.7.18). Catalysed by nicotinate-nucleotide adenylyltransferase: nadD.
  Nicotinamide D-ribonucleotide <=> Nicotinate D-ribonucleotide. Nicotinamide D-ribonucleotide + H2O <=> Nicotinate D-ribonucleotide + Ammonia (R02322, EC 3.5.1.42). Catalysed by nicotinamide-nucleotide amidase: NG665_03245.
  Deoxycytidine <=> Deoxyuridine. Deoxycytidine + H2O <=> Deoxyuridine + Ammonia (R02485, EC 3.5.4.5). Catalysed by cytidine deaminase: NG665_06180.
  Deoxyuridine <=> dUMP. ATP + Deoxyuridine <=> ADP + dUMP (R02099, EC 2.7.1.21). Catalysed by thymidine kinase: NG665_03880.
  Deoxyuridine <=> dUMP. dUMP + H2O <=> Deoxyuridine + Orthophosphate (R02102, EC 3.1.3.5). Catalysed by 5'-nucleotidase: NG665_06020.
  Deoxyuridine <=> Uracil. Deoxyuridine + Orthophosphate <=> Uracil + 2-Deoxy-D-ribose 1-phosphate (R02484, EC 2.4.2.4, 2.4.2.1). Catalysed by thymidine phosphorylase: NG665_06175; purine-nucleoside phosphorylase: NG665_06155; purine-nucleoside phosphorylase: NG665_05060.
  beta-D-Fructose 6-phosphate <=> alpha-D-Glucose 6-phosphate. alpha-D-Glucose 6-phosphate <=> beta-D-Fructose 6-phosphate (R02740, EC 5.3.1.9). Catalysed by glucose-6-phosphate isomerase: pgi.
  2-Deoxy-D-ribose 5-phosphate <=> D-Glyceraldehyde 3-phosphate. 2-Deoxy-D-ribose 5-phosphate <=> D-Glyceraldehyde 3-phosphate + Acetaldehyde (R01066, EC 4.1.2.4). Catalysed by deoxyribose-phosphate aldolase: deoC (NG665_06165).
  UDP-N-acetylmuramoyl-L-alanine <=> UDP-N-acetylmuramoyl-L-alanyl-D-glutamate. ATP + UDP-N-acetylmuramoyl-L-alanine + D-Glutamate <=> ADP + Orthophosphate + UDP-N-acetylmuramoyl-L-alanyl-D-glutamate (R02783, EC 6.3.2.9). Catalysed by UDP-N-acetylmuramoylalanine--D-glutamate ligase: murD (NG665_03375).
  UDP-N-acetylmuramoyl-L-alanyl-gamma-D-glutamyl-L-lysine <=> UDPMurNAc(oyl-L-Ala-D-gamma-Glu-L-Lys-D-Ala-D-Ala). ATP + UDP-N-acetylmuramoyl-L-alanyl-gamma-D-glutamyl-L-lysine + D-Alanyl-D-alanine <=> ADP + Orthophosphate + UDPMurNAc(oyl-L-Ala-D-gamma-Glu-L-Lys-D-Ala-D-Ala) (R04573, EC 6.3.2.10). Catalysed by UDP-N-acetylmuramoyl-tripeptide--D-alanyl-D-alanine ligase: NG665_03365.
  UDPMurNAc(oyl-L-Ala-D-gamma-Glu-L-Lys-D-Ala-D-Ala) <=> MurAc(oyl-L-Ala-D-gamma-Glu-L-Lys-D-Ala-D-Ala)-diphospho-undecaprenol. UDPMurNAc(oyl-L-Ala-D-gamma-Glu-L-Lys-D-Ala-D-Ala) + di-trans,poly-cis-Undecaprenyl phosphate <=> UMP + MurAc(oyl-L-Ala-D-gamma-Glu-L-Lys-D-Ala-D-Ala)-diphospho-undecaprenol (R05629, EC 2.7.8.13). Catalysed by phospho-N-acetylmuramoyl-pentapeptide-transferase: mraY.
  MurAc(oyl-L-Ala-D-gamma-Glu-L-Lys-D-Ala-D-Ala)-diphospho-undecaprenol <=> Undecaprenyl-diphospho-N-acetylmuramoyl-(N-acetylglucosamine)-L-alanyl-gamma-D-glutamyl-L-lysyl-D-alanyl-D-alanine. MurAc(oyl-L-Ala-D-gamma-Glu-L-Lys-D-Ala-D-Ala)-diphospho-undecaprenol + UDP-N-acetyl-alpha-D-glucosamine <=> Undecaprenyl-diphospho-N-acetylmuramoyl-(N-acetylglucosamine)-L-alanyl-gamma-D-glutamyl-L-lysyl-D-alanyl-D-alanine + UDP (R05662, EC 2.4.1.227). Catalysed by UDP-N-acetylglucosamine--N-acetylmuramyl-(pentapeptide) pyrophosphoryl-undecaprenol N-acetylglucosamine transferase: NG665_03385.
  Undecaprenyl-diphospho-N-acetylmuramoyl-(N-acetylglucosamine)-L-alanyl-gamma-D-glutamyl-L-lysyl-D-alanyl-D-alanine <=> Undecaprenyl-diphospho-N-acetylmuramoyl-(N-acetylglucosamine)-L-alanyl-D-isoglutaminyl-L-lysyl-D-alanyl-D-alanine. ATP + Undecaprenyl-diphospho-N-acetylmuramoyl-(N-acetylglucosamine)-L-alanyl-gamma-D-glutamyl-L-lysyl-D-alanyl-D-alanine + Ammonia <=> ADP + Orthophosphate + Undecaprenyl-diphospho-N-acetylmuramoyl-(N-acetylglucosamine)-L-alanyl-D-isoglutaminyl-L-lysyl-D-alanyl-D-alanine (R05030, EC 6.3.5.13). Catalysed by lipid II isoglutaminyl synthase (glutamine-hydrolysing): NG665_08335; lipid II isoglutaminyl synthase (glutamine-hydrolysing): NG665_08340.
  XTP <=> Xanthosine 5'-phosphate. XTP + H2O <=> Xanthosine 5'-phosphate + Diphosphate (R02720, EC 3.6.1.66). Catalysed by XTP/dITP diphosphohydrolase: rdgB.
  Pantetheine <=> Pantetheine 4'-phosphate. ATP + Pantetheine <=> ADP + Pantetheine 4'-phosphate (R02971, EC 2.7.1.33). Catalysed by type I pantothenate kinase: coaA.
  3-Mercaptolactate <=> Mercaptopyruvate. 3-Mercaptolactate + NAD+ <=> Mercaptopyruvate + NADH + H+ (R03104, EC 1.1.1.27). Catalysed by L-lactate dehydrogenase: NG665_07145.
  UDP-N-acetylmuramoyl-L-alanine <=> UDP-N-acetylmuramate. ATP + UDP-N-acetylmuramate + L-Alanine <=> ADP + Orthophosphate + UDP-N-acetylmuramoyl-L-alanine (R03193, EC 6.3.2.8). Catalysed by UDP-N-acetylmuramate--alanine ligase: murC (NG665_03390).
  Carbamate <=> Carbamoyl phosphate. ATP + Carbamate <=> ADP + Carbamoyl phosphate (R01395, EC 6.3.5.5). Catalysed by carbamoyl-phosphate synthase large subunit: carB.
  D-Allose 6-phosphate <=> D-Allulose 6-phosphate (R09030, EC 5.3.1.6). Catalysed by ribose 5-phosphate isomerase B: NG665_02200.
  L-Selenocysteine <=> L-Alanine + Hydrogen selenide. L-Selenocysteine + Reduced acceptor <=> Hydrogen selenide + L-Alanine + Acceptor (R03599, EC 4.4.1.16). Catalysed by cysteine desulfurase / selenocysteine lyase: NG665_04690.
  Glutaminyl-tRNA <=> L-Glutamyl-tRNA(Gln). Glutaminyl-tRNA + L-Glutamate + Orthophosphate + ADP <=> L-Glutamyl-tRNA(Gln) + L-Glutamine + ATP + H2O (R03905, EC 6.3.5.7). Catalysed by aspartyl-tRNA(Asn)/glutamyl-tRNA(Gln) amidotransferase subunit A: gatA (NG665_01990); aspartyl-tRNA(Asn)/glutamyl-tRNA(Gln) amidotransferase subunit B: gatB (NG665_01995); aspartyl-tRNA(Asn)/glutamyl-tRNA(Gln) amidotransferase subunit C: gatC (NG665_01985).
  Phenylpropanoate <=> cis-3-(Carboxy-ethyl)-3,5-cyclo-hexadiene-1,2-diol. Phenylpropanoate + Oxygen + NADH + H+ <=> cis-3-(Carboxy-ethyl)-3,5-cyclo-hexadiene-1,2-diol + NAD+ (R06782, EC 1.14.12.19). Catalysed by 3-phenylpropionate/trans-cinnamate dioxygenase ferredoxin component: NG665_04700.
  L-Selenomethionine <=> Selenomethionyl-tRNA(Met). ATP + L-Selenomethionine + tRNA(Met) <=> AMP + Diphosphate + Selenomethionyl-tRNA(Met) (R04773, EC 6.1.1.10). Catalysed by methionyl-tRNA synthetase: metG (NG665_07550).
  (S)-2-Aminobutanoate <=> 2-Oxobutanoate. (S)-2-Aminobutanoate + 2-Oxoglutarate <=> 2-Oxobutanoate + L-Glutamate (R10991, EC 2.6.1.42). Catalysed by branched-chain amino acid aminotransferase: NG665_02040.

## Other genes on the map
  atpB (NG665_01620): F0F1 ATP synthase subunit A [K02108]
  atpF (NG665_01630): F0F1 ATP synthase subunit B [K02109]
  atpE (NG665_01625): ATP synthase F0 subunit C [K02110]
  atpA (NG665_01640): F0F1 ATP synthase subunit alpha [K02111; EC 7.1.2.2, 7.2.2.1]
  atpD (NG665_01650): F0F1 ATP synthase subunit beta [K02112; EC 7.1.2.2, 7.2.2.1]
  atpC (NG665_01655): ATP synthase F1 subunit epsilon [K02114]
  NG665_01645: F0F1 ATP synthase subunit gamma [K02115]
  NG665_01435: glucosamine-6-phosphate deaminase [K02564; EC 3.5.99.6]
  NG665_03355: penicillin-binding protein 2 [K03587; EC 3.4.16.4]
  NG665_05850: NAD(P)/FAD-dependent oxidoreductase [K03885; EC 1.6.5.9]
  NG665_00335: penicillin-binding transpeptidase domain-containing protein [K05364]

## Modules complete in this genome
  Cysteine biosynthesis, serine => cysteine (M00021)
  Adenine ribonucleotide biosynthesis, IMP => ADP,ATP (M00049)
  Guanine ribonucleotide biosynthesis, IMP => GDP,GTP (M00050)
  Deoxyribonucleotide biosynthesis, ADP/GDP/CDP/UDP => dATP/dGTP/dCTP/dUTP (M00053)
  beta-Oxidation, acyl-CoA synthesis (M00086)
  C1-unit interconversion, prokaryotes (M00140)
  NADH:quinone oxidoreductase, prokaryotes (M00144)
  Citrate cycle, first carbon oxidation, oxaloacetate => 2-oxoglutarate (M00010)
  Citrate cycle, second carbon oxidation, 2-oxoglutarate => oxaloacetate (M00011)
  Glycolysis, core module involving three-carbon compounds (M00002)
  PRPP biosynthesis, ribose-5P => PRPP (M00005)
  Glycolysis (Embden-Meyerhof pathway), glucose => pyruvate (M00001)
  Citrate cycle (TCA cycle, Krebs cycle) (M00009)
  Coenzyme A biosynthesis, pantothenate => CoA (M00120)
  Galactose degradation, Leloir pathway, galactose => alpha-D-glucose-1P (M00632)
  UDP-Gal biosynthesis, Gal => UDP-Gal (M00554)
  Phosphate acetyltransferase-acetate kinase pathway, acetyl-CoA => acetate (M00579)
  Pyruvate oxidation, pyruvate => acetyl-CoA (M00307)
  dTDP-L-Rha biosynthesis, Glc-1P => dTDP-L-Rha (M00793)
  Proline degradation, proline => glutamate (M00970)
  Pyridoxal phosphate biosynthesis, R5P + glyceraldehyde-3P + glutamine => pyridoxal-P (M00916)
